One subsystem of Lactobacillus helveticus H10 (Tjmoutinho/Lactobacillus), a genome-scale metabolic model of Lactobacillus helveticus H10: 8 reactions and 7 genes.
The model file names no subsystems; reactions are grouped by the subsystem or pathway that their identifiers have in BiGG, VMH, KEGG or MetaCyc, so a group may be only a fragment of its pathway.

- Ornithine + H+ -> CO2 + Putrescine in the cytosol. L-ornithine carboxy-lyase (putrescine-forming) (EC 4.1.1.17), encoded by (767462_._3_._peg_._1268 or 767462_._3_._peg_._1963) or 767462_._3_._peg_._1428.
- L-Glutamate5-semialdehyde -> H2O + H+ + 1-Pyrroline-5-carboxylate in the cytosol. L-glutamate 5-semialdehyde dehydratase (spontaneous), no gene assigned.
- H2O + NADP + gamma-glutamyl-gamma-butyraldehyde -> NADPH + 2 H+ + gamma-Glutamyl-GABA in the cytosol. gamma-glutamyl-gamma aminobutyric acid dehydrogenase (EC 1.2.1.-), encoded by 767462_._3_._peg_._1422.
- H2O + L-Arginine -> NH3 + Citrulline in the cytosol. L-Arginine iminohydrolase (EC 3.5.3.6), encoded by (767462_._3_._peg_._932 or 767462_._3_._peg_._934) or (767462_._3_._peg_._932 or 767462_._3_._peg_._934).
- H2O + NAD + 4-Aminobutanal -> NADH + 2 H+ + GABA in the cytosol. 4-aminobutanal:NAD+ 1-oxidoreductase (EC 1.2.1.-, 1.2.1.19, 1.2.1.3), encoded by 767462_._3_._peg_._1422.
- H2O + NAD + gamma-glutamyl-gamma-butyraldehyde -> NADH + 2 H+ + gamma-Glutamyl-GABA in the cytosol. rxn05126 (EC 1.2.1.-), encoded by 767462_._3_._peg_._1422.
- 2 H2O + 2 H+ + N2-Succinyl-L-arginine -> CO2 + 2 NH3 + N2-Succinyl-L-ornithine in the cytosol. N2-succinyl-L-arginine iminohydrolase (decarboxylating) (EC 2.6.1.69, 3.5.3.23), encoded by 767462_._3_._peg_._932 or 767462_._3_._peg_._934.
- Ornithine + Carbamoylphosphate -> Phosphate + H+ + Citrulline in the cytosol. Carbamoyl-phosphate:L-ornithine carbamoyltransferase (EC 2.1.3.3), encoded by 767462_._3_._peg_._936.

Genes: 767462_._3_._peg_._1268, 767462_._3_._peg_._1963, 767462_._3_._peg_._1428, 767462_._3_._peg_._1422, 767462_._3_._peg_._932, 767462_._3_._peg_._934, 767462_._3_._peg_._936

Subsystem: Arginine and proline metabolism